Pentose phosphate pathway in Geobacter sulfurreducens PCA
Subsystem of iJS747 (opencobra/m_model_collection), a genome-scale metabolic model of Geobacter sulfurreducens PCA. It holds 4 reactions and 5 genes.
The model file names no subsystems; reactions are grouped by the subsystem or pathway that their identifiers have in BiGG, VMH, KEGG or MetaCyc, so a group may be only a fragment of its pathway.

reaction | equation | compartment | EC | gene rule | PMID
ribose-5-phosphate isomerase | r5p ⇌ ru5p-D | cytoplasm | 5.3.1.6 | GSU1606 | -
ribulose 5-phosphate 3-epimerase | ru5p-D ⇌ xu5p-D | cytoplasm | 5.1.3.1 | GSU3374 | -
transketolase | r5p + xu5p-D ⇌ s7p + g3p | cytoplasm | 2.2.1.1 | (GSU2919 and GSU2918) or GSU3423 | -
transketolase | e4p + xu5p-D ⇌ f6p + g3p | cytoplasm | 2.2.1.1 | (GSU2919 and GSU2918) or GSU3423 | -

Genes: GSU3374, GSU1606, GSU2919, GSU2918, GSU3423